Tyrosine metabolism in Homo sapiens
Subsystem of MODELID_2795088 (MelanieFerreira/projeto), a genome-scale metabolic model of Homo sapiens. It holds 4 reactions and 5 genes.

1. Tyrosine:dopa oxidase (TYRDOPO), EC 1.14.18.1
   2 L-Tyrosine + O2 → 2 3,4-Dihydroxy-L-phenylalanine  (cytosol)
   Genes: TYR

2. _3-Hydroxy-L-tyrosine carboxy-lyase (3HLYTCL), EC 4.1.1.28
   H+ + 3,4-Dihydroxy-L-phenylalanine → CO2 + Dopamine  (cytosol)
   Genes: DDC

3. dopamine beta-monooxygenase (DOPABMO), EC 1.14.17.1
   Dopamine + L-Ascorbate + O2 → Dehydroascorbate + Norepinephrine + H2O  (cytosol)
   Genes: MOXD1 or DBH

4. tyrosine 3-monooxygenase (TYR3MO2), EC 1.14.16.2
   L-Tyrosine + O2 + Tetrahydrobiopterin → 3,4-Dihydroxy-L-phenylalanine + Tetrahydrobiopterin-4a-carbinolamine  (cytosol)
   Genes: (TH or TH) or TH

Genes: TYR, TH, DDC, MOXD1, DBH